Sphingolipid metabolism in Prevotella sp. CAG:604 (metagenomic species pangenome msp_0091)
Subsystem of Gut microbiome atlas model msp_0091, a genome-scale metabolic model of Prevotella sp. CAG:604 (metagenomic species pangenome msp_0091). It holds 6 reactions.
The model file names no subsystems; reactions are grouped by the subsystem or pathway that their identifiers have in BiGG, VMH, KEGG or MetaCyc, so a group may be only a fragment of its pathway.

reaction | equation | compartment | EC | gene rule | PMID
rxn02409: beta-D-Galactosyl-1,4-beta-D-glucosylceramide galactohydrolase | H2O + LacCer => beta D-Galactose + Glucocerebroside | cytosol | 3.2.1.23 | - | -
rxn01089: D-Glucosyl-N-acylsphingosine glucohydrolase | H2O + Glucocerebroside => D-Glucose + Ceramide | cytosol | 3.2.1.45 | - | -
rxn02821: Acylneuraminyl hydrolase | H2O + GM4 => Neu5Ac + Cerebroside | cytosol | 3.2.1.18 | - | -
rxn06798: Sulfatide sulfohydrolase | H2O + Sulfatide => Sulfate + H+ + Cerebroside | cytosol | 3.1.6.1, 3.1.6.8 | - | -
rxn11567: beta-D-Galactosyl-1,4-beta-D-glucosylceramide galactohydrolase | H2O + LacCer => Galactose + Glucocerebroside | cytosol | 3.2.1.23 | - | -
rxn11587: Digalactosylceramide galactohydrolase | H2O + Digalactosylceramide => Galactose + Cerebroside | cytosol | 3.2.1.22 | - | -